One subsystem of NT5004 (franciscozorrilla/melanie_screen_GEMs), a genome-scale metabolic model of an organism or community that the file does not name: 24 reactions and 26 genes.
The model file names no subsystems; reactions are grouped by the subsystem or pathway that their identifiers have in BiGG, VMH, KEGG or MetaCyc, so a group may be only a fragment of its pathway.

reaction | equation | compartment | EC | gene rule | PMID
Adenylosuccinate synthase | L-Aspartate + GTP + IMP → N6-(1,2-Dicarboxyethyl)-AMP + GDP + 2 H+ + Phosphate | cytosol | 6.3.4.4 | NZ_CP040530_1_4588 | -
Adenylsuccinate lyase | N6-(1,2-Dicarboxyethyl)-AMP ⇌ AMP + Fumarate | cytosol | 4.3.2.2 | NZ_CP040530_1_1766 | -
Adenylosuccinate lyase | (S)-2-[5-Amino-1-(5-phospho-D-ribosyl)imidazole-4-carboxamido]succinate ⇌ 5-Amino-1-(5-Phospho-D-ribosyl)imidazole-4-carboxamide + Fumarate | cytosol | 4.3.2.2 | NZ_CP040530_1_1766 | -
Phosphoribosylaminoimidazolecarboxamide formyltransferase | 10-Formyltetrahydrofolate + 5-Amino-1-(5-Phospho-D-ribosyl)imidazole-4-carboxamide ⇌ 5-Formamido-1-(5-phospho-D-ribosyl)imidazole-4-carboxamide + 5,6,7,8-Tetrahydrofolate | cytosol | 2.1.2.3 | NZ_CP040530_1_1707 or NZ_CP040530_1_3225 | -
IMP cyclohydrolase | H2O + IMP ⇌ 5-Formamido-1-(5-phospho-D-ribosyl)imidazole-4-carboxamide | cytosol | 3.5.4.10 | NZ_CP040530_1_1707 or NZ_CP040530_1_3225 | -
Phosphoribosylglycinamide formyltransferase | 10-Formyltetrahydrofolate + N1-(5-Phospho-D-ribosyl)glycinamide ⇌ N2-Formyl-N1-(5-phospho-D-ribosyl)glycinamide + H+ + 5,6,7,8-Tetrahydrofolate | cytosol | 2.1.2.2 | NZ_CP040530_1_1244 or NZ_CP040530_1_3421 or NZ_CP040530_1_748 | -
Phosphoribosylformylglycinamidine synthase | ATP + N2-Formyl-N1-(5-phospho-D-ribosyl)glycinamide + L-Glutamine + H2O → ADP + 2-(Formamido)-N1-(5-phospho-D-ribosyl)acetamidine + L-Glutamate + H+ + Phosphate | cytosol | 6.3.5.3 | NZ_CP040530_1_4473 | -
Phosphoribosylaminoimidazole synthase | ATP + 2-(Formamido)-N1-(5-phospho-D-ribosyl)acetamidine → ADP + 5-amino-1-(5-phospho-D-ribosyl)imidazole + 2 H+ + Phosphate | cytosol | 6.3.3.1 | NZ_CP040530_1_2113 | -
Aspartate carbamoyltransferase | L-Aspartate + Carbamoyl phosphate → N-Carbamoyl-L-aspartate + H+ + Phosphate | cytosol | 2.1.3.2 | NZ_CP040530_1_3264 or NZ_CP040530_1_3460 or (NZ_CP040530_1_3459 and NZ_CP040530_1_3460) | -
Dihydroorotase | (S)-Dihydroorotate + H2O ⇌ N-Carbamoyl-L-aspartate + H+ | cytosol | 3.5.2.3 | NZ_CP040530_1_2962 or NZ_CP040530_1_3264 | -
CTP synthase (glutamine) | ATP + L-Glutamine + H2O + UTP → ADP + CTP + L-Glutamate + 2 H+ + Phosphate | cytosol | 6.3.4.2 | NZ_CP040530_1_3297 | -
Dihydoorotic acid dehydrogenase (quinone8) | (S)-Dihydroorotate + Ubiquinone-8 → Orotate + Ubiquinol-8 | cytosol | - | NZ_CP040530_1_3739 | -
Orotate phosphoribosyltransferase | Orotidine 5'-phosphate + Diphosphate ⇌ Orotate + 5-Phospho-alpha-D-ribose 1-diphosphate | cytosol | 2.4.2.10 | NZ_CP040530_1_1618 | -
Glutamine phosphoribosyldiphosphate amidotransferase | L-Glutamine + H2O + 5-Phospho-alpha-D-ribose 1-diphosphate → L-Glutamate + Diphosphate + 5-Phospho-beta-D-ribosylamine | cytosol | 2.4.2.14 | NZ_CP040530_1_2489 or NZ_CP040530_1_3262 | -
Phosphoribosylglycinamide synthase | ATP + Glycine + 5-Phospho-beta-D-ribosylamine ⇌ ADP + N1-(5-Phospho-D-ribosyl)glycinamide + H+ + Phosphate | cytosol | 6.3.4.13 | NZ_CP040530_1_1134 | -
GAR transformylase-T | ATP + Formate + N1-(5-Phospho-D-ribosyl)glycinamide → ADP + N2-Formyl-N1-(5-phospho-D-ribosyl)glycinamide + H+ + Phosphate | cytosol | 2.1.2.- | NZ_CP040530_1_3421 | -
Dihydroorotic acid (menaquinone-8) | (S)-Dihydroorotate + Menaquinone 8 → Menaquinol 8 + Orotate | cytosol | - | NZ_CP040530_1_3739 or (NZ_CP040530_1_3608 and NZ_CP040530_1_3609) | -
Dihydoorotic acid dehydrogenase  irreversible | (S)-Dihydroorotate + O2 → Hydrogen peroxide + Orotate | cytosol | 1.3.99.11 | NZ_CP040530_1_3608 or NZ_CP040530_1_3739 | -
IMP dehydrogenase | H2O + IMP + Nicotinamide adenine dinucleotide → H+ + Nicotinamide adenine dinucleotide - reduced + Xanthosine 5'-phosphate | cytosol | 1.1.1.205 | NZ_CP040530_1_1741 | -
GMP synthase | ATP + Ammonium + Xanthosine 5'-phosphate → AMP + GMP + 2 H+ + Diphosphate | cytosol | 6.3.5.2 | NZ_CP040530_1_2170 | -
Guanylate kinase  GMPdATP | DATP + GMP ⇌ DADP + GDP | cytosol | 2.7.4.8 | NZ_CP040530_1_4751 | -
GMP synthase | ATP + L-Glutamine + H2O + Xanthosine 5'-phosphate → AMP + L-Glutamate + GMP + 2 H+ + Diphosphate | cytosol | 6.3.5.2 | NZ_CP040530_1_2170 | -
Orotidine-5'-phosphate decarboxylase | H+ + Orotidine 5'-phosphate → CO2 + UMP | cytosol | 4.1.1.23 | NZ_CP040530_1_2111 | -
Phosphoribosylaminoimidazolesuccinocarboxamide synthase | 5-amino-1-(5-phospho-D-ribosyl)imidazole-4-carboxylate + L-Aspartate + ATP → (S)-2-[5-Amino-1-(5-phospho-D-ribosyl)imidazole-4-carboxamido]succinate + ADP + H+ + Phosphate | cytosol | 6.3.2.6 | NZ_CP040530_1_2120 | -

Genes: NZ_CP040530_1_1766, NZ_CP040530_1_4588, NZ_CP040530_1_1707, NZ_CP040530_1_3225, NZ_CP040530_1_3264, NZ_CP040530_1_3460, NZ_CP040530_1_3459, NZ_CP040530_1_3297, NZ_CP040530_1_3739, NZ_CP040530_1_3608, NZ_CP040530_1_3609, NZ_CP040530_1_2962, NZ_CP040530_1_1244, NZ_CP040530_1_3421, NZ_CP040530_1_748, NZ_CP040530_1_4751, NZ_CP040530_1_2489, NZ_CP040530_1_3262, NZ_CP040530_1_2170, NZ_CP040530_1_1741, NZ_CP040530_1_2111, NZ_CP040530_1_1618, NZ_CP040530_1_1134, NZ_CP040530_1_2113, NZ_CP040530_1_2120, NZ_CP040530_1_4473

Subsystem: Purine and Pyrimidine Biosynthesis